One subsystem of 2702.164 (emmamglass/bacterialvaginosis_interactions), a genome-scale metabolic model of Gardnerella vaginalis: 8 reactions and 12 genes.
The model file names no subsystems; reactions are grouped by the subsystem or pathway that their identifiers have in BiGG, VMH, KEGG or MetaCyc, so a group may be only a fragment of its pathway.
Identifiers like pth:PTH_0951 are KEGG genes, often of other species, which seem to stand in for this genome's matching genes.

1. S-Adenosyl-L-Methionine:Cobalt-Precorrin-5B (C1)-Methyltransferase, EC 2.1.1.195
   S-Adenosyl-L-methionine + Cobalt-precorrin 5B <-> S-Adenosyl-homocysteine + H+ + Cobalt-precorrin 6  (cytosol)
   Genes: pth:PTH_0951 or fpa:FPR_29210 or fpra:CG447_11805 or fpr:FP2_02770

2. Magnesium-protoporphyrin IX chelatase, EC 6.6.1.1
   Mg + Protoporphyrin + H2O + ATP <-> Mg-protoporphyrin IX + ADP + Phosphate + 3 H+  (cytosol)
   Genes: mka:MK0192 or ssan:NX02_18490

3. adenosylcobyric acid synthase (glutamine-hydrolysing), EC 6.3.5.10
   Adenosyl cobyrinate diamide + 4 H2O + 4 ATP + 4 L-Glutamine <-> Adenosylcobyric acid + 4 ADP + 4 Phosphate + 4 L-Glutamate + 4 H+  (cytosol)
   Genes: fpra:CG447_11875

4. (S)-4-Amino-5-oxopentanoate 4,5-aminomutase, EC 5.4.3.8
   L-Glutamate1-semialdehyde <-> 5-Aminolevulinate  (cytosol)
   Genes: ckp:ckrop_1905

5. CobT, EC 2.4.2.21
   Dimethylbenzimidazole + Nicotinate ribonucleotide <-> alpha-Ribazole 5'-phosphate + H+ + Niacin  (cytosol)
   Genes: bpsa:BBU_1201

6. alpha-ribazole 5-phosphate phosphatase, EC 3.1.3.73
   H2O + alpha-Ribazole 5'-phosphate -> alpha-Ribazole + Phosphate  (cytosol)
   Genes: cjk:jk0669

7. Anaerobic Cobalt Chelatase, EC 4.99.1.3
   Co2+ + Sirohydrochlorin <-> Cobalt-precorrin 2 + 2 H+  (cytosol)
   Genes: kal:KALB_1452

8. Coproporphyrinogen-Iii:S-Adenosyl-L-Methionine Oxidoreductase(Decarboxylating), EC 1.3.98.3, 1.3.99.22
   CoproporphyrinogenIII + 2 S-Adenosyl-L-methionine <-> ProtoporphyrinogenIX + 2 5'-Deoxyadenosine + 2 CO2 + 2 L-Methionine  (cytosol)
   Genes: dfo:Dform_00671

Subsystem: Porphyrin and chlorophyll metabolism